One carbon pool by folate in an organism or community that the file does not name
Subsystem of Aliivibrio_sp_A20_bc64_testmultiplegenomes (TheMEMOLab/SalmonMicrobialGenomeAtlas_SMGA), a genome-scale metabolic model of an organism or community that the file does not name. It holds 9 reactions and 7 genes.
The model file names no subsystems; reactions are grouped by the subsystem or pathway that their identifiers have in BiGG, VMH, KEGG or MetaCyc, so a group may be only a fragment of its pathway.

reaction | equation | compartment | EC | gene rule | PMID
5 6 7 8 tetrahydrofolate NADP plus oxidoreductase | Nicotinamide adenine dinucleotide phosphate + 5,6,7,8-Tetrahydrofolate <=> H+ + Nicotinamide adenine dinucleotide phosphate - reduced + 7,8-Dihydrofolate | cytosol | 1.5.1.3 | Aliivibrio_sp._A20_bc64__testmultiplegenomes.RAST.CDS.455 | -
dihydrofolate NADP plus oxidoreductase | Nicotinamide adenine dinucleotide phosphate + 7,8-Dihydrofolate <=> H+ + Nicotinamide adenine dinucleotide phosphate - reduced + Folate | cytosol | 1.5.1.3 | Aliivibrio_sp._A20_bc64__testmultiplegenomes.RAST.CDS.455 | -
Formate tetrahydrofolate ligase ADP forming | ATP + Formate + 5,6,7,8-Tetrahydrofolate => ADP + Phosphate + 10-Formyltetrahydrofolate | cytosol | 6.3.4.3 | Aliivibrio_sp._A20_bc64__testmultiplegenomes.RAST.CDS.1504 | -
5 10 Methenyltetrahydrofolate 5 hydrolase decyclizing | H2O + 5,10-Methenyltetrahydrofolate <=> H+ + 10-Formyltetrahydrofolate | cytosol | 3.5.4.9 | Aliivibrio_sp._A20_bc64__testmultiplegenomes.RAST.CDS.1532 | -
5 methyltetrahydrofolate NADP plus oxidoreductase | Nicotinamide adenine dinucleotide phosphate + 5-Methyltetrahydrofolate <=> H+ + Nicotinamide adenine dinucleotide phosphate - reduced + 5,10-Methylenetetrahydrofolate | cytosol | 1.5.1.20 | Aliivibrio_sp._A20_bc64__testmultiplegenomes.RAST.CDS.989 | -
5 10 methylenetetrahydrofolate NADP plus oxidoreductase | Nicotinamide adenine dinucleotide phosphate + 5,10-Methylenetetrahydrofolate <=> Nicotinamide adenine dinucleotide phosphate - reduced + 5,10-Methenyltetrahydrofolate | cytosol | 1.5.1.5 | Aliivibrio_sp._A20_bc64__testmultiplegenomes.RAST.CDS.1532 | -
S Aminomethyldihydrolipoylprotein 6S tetrahydrofolate aminomethyltransferase ammonia forming | H2O + 5,10-Methenyltetrahydrofolate <=> H+ + 5-Formyltetrahydrofolate | cytosol | 2.1.2.10 | Aliivibrio_sp._A20_bc64__testmultiplegenomes.RAST.CDS.23 | -
5 Formyltetrahydrofolate cyclo ligase ADP forming | ATP + 5-Formyltetrahydrofolate => ADP + Phosphate + 5,10-Methenyltetrahydrofolate | cytosol | 6.3.3.2 | Aliivibrio_sp._A20_bc64__testmultiplegenomes.RAST.CDS.1217 | -
R04326 | 2 H+ + 5,6,7,8-Tetrahydrofolate + N2-Formyl-N1-(5-phospho-D-ribosyl)glycinamide <=> H2O + 5,10-Methenyltetrahydrofolate + N1-(5-Phospho-D-ribosyl)glycinamide | cytosol | 2.1.2.2 | Aliivibrio_sp._A20_bc64__testmultiplegenomes.RAST.CDS.1357 | -

Genes: Aliivibrio_sp._A20_bc64__testmultiplegenomes.RAST.CDS.455, Aliivibrio_sp._A20_bc64__testmultiplegenomes.RAST.CDS.1504, Aliivibrio_sp._A20_bc64__testmultiplegenomes.RAST.CDS.1532, Aliivibrio_sp._A20_bc64__testmultiplegenomes.RAST.CDS.989, Aliivibrio_sp._A20_bc64__testmultiplegenomes.RAST.CDS.23, Aliivibrio_sp._A20_bc64__testmultiplegenomes.RAST.CDS.1217, Aliivibrio_sp._A20_bc64__testmultiplegenomes.RAST.CDS.1357